EMBL GEMs Paenibacillus ihumii AT5: genome-scale metabolic model of Paenibacillus ihumii AT5
Built automatically with CarveMe from the RefSeq genome (Machado et al. 2018, PMID 30192979).

The model has 1501 reactions, 1118 metabolites and 841 genes. Metabolites by compartment: cytosol 790, extracellular space 169, periplasm 159.
The model file names no subsystems; reactions are grouped by the subsystem or pathway that their identifiers have in BiGG, VMH, KEGG or MetaCyc, so a group may be only a fragment of its pathway.

Subsystems (reactions, genes):
- Exchange and demand reactions: 172, 0
- Cofactor and Prosthetic Group Biosynthesis: 112, 102
- Transport, Inner Membrane: 104, 48
- Cell Envelope Biosynthesis: 97, 43
- Glycerophospholipid metabolism: 93, 14
- Transport: 91, 114
- Nucleotide Salvage Pathway: 89, 59
- Alternate Carbon Metabolism: 88, 101
- Transport, Outer Membrane Porin: 69, 2
- Membrane Lipid Metabolism: 42, 19
- Transport, extracellular: 35, 24
- Arginine and proline metabolism: 26, 27
- Purine and Pyrimidine Biosynthesis: 21, 24
- Inorganic Ion Transport and Metabolism: 21, 15
- Glycolysis / Gluconeogenesis: 20, 31
- Tyrosine, Tryptophan, and Phenylalanine Metabolism: 19, 26
- Valine, leucine, and isoleucine metabolism: 18, 17
- Oxidative Phosphorylation: 18, 29
- Methionine Metabolism: 17, 12
- Amino acids and related molecules: 17, 13
- Reactions with no subsystem: 15, 12
- Cysteine Metabolism: 14, 13
- Threonine and Lysine Metabolism: 12, 15
- Murein Recycling: 11, 10
- Pentose phosphate pathway: 11, 15
- Citric Acid Cycle: 10, 13
- Membrane Metabolism: 9, 2
- Folate Metabolism: 8, 6
- Amino Acid Metabolism: 7, 5
- Lipids: 7, 7
- Carbohydrates and related molecules: 7, 10
- Histidine metabolism: 7, 10
- Murein Biosynthesis: 7, 5
- Nucleotides and nucleic acids: 7, 5
- Transport, Outer Membrane: 6, 2
- 4 hydroxyphenylacetate catabolism: 6, 1
- PHAs Metabolism: 6, 1
- Galactose metabolism: 6, 4
- Alanine and Aspartate Metabolism: 6, 10
- Xylan Metabolism: 6, 4
- Aromatic Compounds Degradation, B Ketoadipate pathway: 5, 2
- Pyruvate metabolism: 5, 5
- Nitrogen metabolism: 5, 2
- Methylglyoxal Metabolism: 5, 7
- Vitamins and Cofactor Biosynthesis: 5, 6
- Fatty Acid Metabolism: 5, 0
- Fatty acid synthesis: 5, 2
- Glucan Metabolism: 5, 4
- Starch and sucrose metabolism: 4, 5
- Membrane bioenergetics: 4, 10
- Valine, leucine and isoleucine degradation: 4, 2
- Fructose and mannose metabolism: 4, 4
- Glycine and Serine Metabolism: 4, 6
- NAD Metabolism: 4, 4
- Fatty Acid Degradation: 3, 5
- Nucleotide Metabolism: 3, 3
- Sulfur metabolism: 3, 2
- Purine metabolism: 3, 2
- Pyrimidine catabolism: 3, 2
- Fatty acid activation: 3, 2
- Glyoxylate Metabolism: 3, 3
- Mannan Metabolism: 3, 1
- Glycolysis: 2, 2
- Propanoate metabolism: 2, 1
- Nucleotides: 2, 2
- Coenzymes and prosthetic groups: 2, 2
- Glycerolipid metabolism: 2, 4
- ATP-driven transport: 2, 3
- Alternate Carbon and Nitrogen source, Amines and Polyamines Metabolism: 2, 1
- Cellulose Metabolism: 2, 2
- Other Amino Acid Metabolism: 2, 2
- Pyrimidine metabolism: 2, 2
- Folate biosynthesis: 2, 2
- Riboflavin metabolism: 2, 2
- Phosphate and sulfur: 2, 2
- Energy Metabolism: 2, 0
- Central Metabolism: 2, 4
- Glutamate metabolism: 2, 2
- Laminarine Metabolism: 2, 3
- Biomass and maintenance functions: 2, 4
- TCA cycle: 2, 4
- Gluconeogenesis: 2, 0
- Anaplerotic Reactions: 2, 3
- Tyrosine metabolism: 1, 0
- Vitamins & Cofactor Biosynthesis: 1, 1
- Purine metabolism (De novo): 1, 2
- Urea cycle/amino group metabolism: 1, 1
- UTP/CTP de novo Synthesis: 1, 1
- Iron uptake and metabolism: 1, 0
- Respiratory chain: 1, 0
- Glycine, serine and threonine metabolism: 1, 0
- One carbon pool by folate: 1, 0
- Glyoxylate and dicarboxylate metabolism: 1, 1
- Calvin cycle/Pentose phosphate pathway: 1, 0
- Nitrite metabolism: 1, 1
- Butanoate metabolism: 1, 1
- Fatty acid elongation: 1, 2
- Channel-type facilitator: 1, 6
- Nicotinate and nicotinamide metabolism: 1, 1
- Nitrate Reduction Pathway: 1, 0
- Photorespiration/Glyoxylate Degredation: 1, 1
- Aromatic Acid Breakdown: 1, 1
- Starch metabolism: 1, 1
- Raffinose Metabolism: 1, 3
- Alternate Carbon source: 1, 1
- Pentose and glucuronate interconversions: 1, 1
- PEP-dependent transporter: 1, 0
- Secondary transporters: 1, 1
- Glycogen and sucrose metabolism: 1, 1
- Alanine, aspartate and glutamate metabolism: 1, 0
- FUM transport: 1, 1
- Lipopolysaccharide biosynthesis: 1, 1
- Cofactor and Prosthetic Group Metabolism: 1, 5
- Thiamine metabolism: 1, 1
- Tryptophan metabolism: 1, 5
- Aminosugar metabolism: 1, 2
- UREA CYCLE: 1, 0

Biomass reaction Biomass reaction: 0.000215957 10-Formyltetrahydrofolate + 0.497466 L-Alanine + 0.000215957 S-Adenosyl-L-methionine + 0.286451 L-Arginine + 0.233442 L-Asparagine + 0.233442 L-Aspartate + 52.4155 ATP + 0.00504062 Calcium + 0.00504062 Chloride + 0.000557809 Coenzyme A + 9.68419e-05 Co2+ + 0.129292 CTP + 0.000686609 Cu2+ + 0.0886878 L-Cysteine + 0.0253397 DATP + 0.0261638 DCTP + 0.0261638 DGTP + 0.0253397 DTTP + 0.000215957 Flavin adenine dinucleotide oxidized + 0.00650293 Fe2+ + 0.00756142 Fe3+ + 0.254849 L-Glutamine + 0.254849 L-Glutamate + 0.59329 Glycine + 0.208303 GTP + 47.0666 H2O + 0.0917461 L-Histidine + 0.281354 L-Isoleucine + 0.189029 Potassium + 0.436303 L-Leucine + 0.332324 L-Lysine + 0.148832 L-Methionine + 0.00840103 Magnesium + 0.000215957 5,10-Methylenetetrahydrofolate + 0.000669178 Mn2+ + 9.68419e-05 Menaquinol 8 + 0.00177318 Nicotinamide adenine dinucleotide + 0.000432883 Nicotinamide adenine dinucleotide phosphate + 0.179414 L-Phenylalanine + 0.214074 L-Proline + 0.000215957 Pyridoxal 5'-phosphate + 0.000215957 Riboflavin + 0.208977 L-Serine + 0.004201 Sulfate + 0.000215957 5,6,7,8-Tetrahydrofolate + 0.000215957 Thiamine diphosphate + 0.245675 L-Threonine + 0.0550478 L-Tryptophan + 0.133541 L-Tyrosine + 0.0968419 Undecaprenyl-diphospho-N-acetylmuramoyl-(N-acetylglucosamine)-L-ala-D-glu-meso-2,6-diaminopimeloyl-D-ala-D-ala + 0.139553 UTP + 0.409798 L-Valine + 0.000330231 Zinc => 52.2462 ADP + 52.2462 H+ + 52.242 Phosphate + 0.749462 Diphosphate